blankName (MetNetComp/sbml2escher): Beta oxidation of di-unsaturated fatty acids (n-6) (mitochondrial)
Organism: Homo sapiens
18 reactions and 13 genes.

1. MAR03275, EC 1.3.8.7, 1.3.8.8, 1.3.8.9, 1.3.99.-
   FAD + linoleoyl-CoA -> FADH2 + trans,cis,cis-2,9,12-octadecatrienoyl-CoA  (mitochondria)
   Genes: ACADVL or ACADL or ACADM or ACAD9
   Evidence: PMID 8973539, 10407780, 11356167
   Note: Harpers illustrated Biochemistry (2009) 28th edition page 242, ISBN:9781282335806

2. MAR03277, EC 4.2.1.17
   H2O + trans,cis,cis-2,9,12-octadecatrienoyl-CoA -> (3S)-3-hydroxylinoleoyl-CoA  (mitochondria)
   Genes: HADHA
   Evidence: PMID 9920399, 10407780, 7923814, 9568246
   Note: Harpers illustrated Biochemistry (2009) 28th edition page 242, ISBN:9781282335806

3. MAR03278, EC 1.1.1.35, 1.1.1.211
   (3S)-3-hydroxylinoleoyl-CoA + NAD+ -> 3-oxolinoleoyl-CoA + H+ + NADH  (mitochondria)
   Genes: HSD17B10 and HADHA and HADH
   Evidence: PMID 7846063
   Note: Harpers illustrated Biochemistry (2009) 28th edition page 242, ISBN:9781282335806

4. MAR03279, EC 2.3.1.16, 1.1.1.211
   3-oxolinoleoyl-CoA + CoA -> acetyl-CoA + cis,cis-palmito-7,10-dienoyl-CoA  (mitochondria)
   Genes: HADHA and HADHB and ACAA2
   Evidence: PMID 10407780, 9920399, 7923814, 9568246
   Note: Harpers illustrated Biochemistry (2009) 28th edition page 242, ISBN:9781282335806

5. MAR03280, EC 1.3.8.7, 1.3.8.8, 1.3.8.9, 1.3.99.-
   cis,cis-palmito-7,10-dienoyl-CoA + FAD -> FADH2 + trans,cis,cis-2,7,10-hexadecatrienoyl-CoA  (mitochondria)
   Genes: ACADVL or ACADL or ACADM or ACAD9
   Evidence: PMID 8973539, 10407780, 11356167

6. MAR03281, EC 4.2.1.17
   H2O + trans,cis,cis-2,7,10-hexadecatrienoyl-CoA -> (3S)-3-hydroxy-cis,cis-palmito-7,10-dienoyl-CoA  (mitochondria)
   Genes: HADHA
   Evidence: PMID 9920399, 9568246, 7923814, 10407780, 7775433, 10407780

7. MAR03282, EC 1.1.1.35, 1.1.1.211
   (3S)-3-hydroxy-cis,cis-palmito-7,10-dienoyl-CoA + NAD+ -> 3-oxo-cis,cis-7,10-hexadecadienoyl-CoA + H+ + NADH  (mitochondria)
   Genes: HSD17B10 and HADHA and HADH
   Evidence: PMID 10407780, 7775433

8. MAR03283, EC 2.3.1.16, 1.1.1.211
   3-oxo-cis,cis-7,10-hexadecadienoyl-CoA + CoA -> acetyl-CoA + cis,cis-myristo-5,8-dienoyl-CoA  (mitochondria)
   Genes: HADHA and HADHB and ACAA2
   Evidence: PMID 10407780, 9568246, 7923814, 9920399, 7775433, 10407780

9. MAR03284, EC 1.3.8.7, 1.3.8.8, 1.3.8.9, 1.3.99.-
   cis,cis-myristo-5,8-dienoyl-CoA + FAD -> FADH2 + trans-2-cis,cis-5,8-tetradecatrienoyl-CoA  (mitochondria)
   Genes: ACADVL or ACADL or ACADM or ACAD9
   Evidence: PMID 8973539, 10407780, 11356167

10. MAR03285, EC 4.2.1.17
   H2O + trans-2-cis,cis-5,8-tetradecatrienoyl-CoA -> 3(S)-hydroxy-(5Z,8Z)-tetradecadienoyl-CoA  (mitochondria)
   Genes: HADHA

11. MAR03286, EC 1.1.1.35, 1.1.1.211
   3(S)-hydroxy-(5Z,8Z)-tetradecadienoyl-CoA + NAD+ -> 3-oxo-cis,cis-5,8-tetradecadienoyl-CoA + H+ + NADH  (mitochondria)
   Genes: HSD17B10 and HADHA and HADH

12. MAR03287, EC 2.3.1.16, 1.1.1.211
   3-oxo-cis,cis-5,8-tetradecadienoyl-CoA + CoA -> acetyl-CoA + cis,cis-3,6-dodecadienoyl-CoA  (mitochondria)
   Genes: HADHA and HADHB and ACAA2

13. cis,cis-3,6-Dodecadienoyl-CoA delta3-cis-delta2-trans-isomerase, EC 5.3.3.8, 5.3.3.-
   cis,cis-3,6-dodecadienoyl-CoA -> trans,cis-lauro-2,6-dienoyl-CoA  (mitochondria)
   Genes: ECH1 or ECI1 or ECI2
   Evidence: PMID 10407780

14. MAR03290, EC 4.2.1.17
   H2O + trans,cis-lauro-2,6-dienoyl-CoA -> (3S)-3-hydroxydodec-cis-6-enoyl-CoA  (mitochondria)
   Genes: HADHA or ECHS1
   Evidence: PMID 9920399, 10407780, 7923814, 9568246

15. MAR03292, EC 1.1.1.35, 1.1.1.211
   (3S)-3-hydroxydodec-cis-6-enoyl-CoA + NAD+ -> 3-oxolaur-6-cis-enoyl-CoA + H+ + NADH  (mitochondria)
   Genes: HSD17B10 and HADHA and HADH

16. MAR03293, EC 2.3.1.16, 1.1.1.211
   3-oxolaur-6-cis-enoyl-CoA + CoA -> 4-cis-decenoyl-CoA + acetyl-CoA  (mitochondria)
   Genes: HADHA and HADHB and ACAA2
   Evidence: PMID 7923814, 9920399, 10407780, 9568246

17. MAR03294, EC 1.3.8.7, 1.3.8.8, 1.3.8.9, 1.3.99.-
   4-cis-decenoyl-CoA + FAD -> 2-trans-4-cis-decadienoyl-CoA + FADH2  (mitochondria)
   Genes: ACADVL or ACADL or ACADM or ACAD9
   Evidence: PMID 8973539, 10407780, 11356167

18. MAR03298, EC 5.3.3.8
   (2E)-decenoyl-CoA <-> trans-3-decenoyl-CoA  (mitochondria)
   Genes: ECI1 or ECI2
   Evidence: PMID 11356164, 7775433

Genes: ACADVL, ACADL, ACADM, ACAD9, HADHA, HSD17B10, HADH, HADHB, ACAA2, ECH1, ECI1, ECI2, ECHS1